Muricauda_eckloniae (AuReMe/HoloInteract): NAD de novo biosynthesis II (from tryptophan)
Organism: an organism or community that the file does not name
7 reactions and 6 genes.
The model file names no subsystems; reactions are grouped by the subsystem or pathway that their identifiers have in BiGG, VMH, KEGG or MetaCyc, so a group may be only a fragment of its pathway.

- L-tryptophan + dioxygen -> N-Formyl-L-kynurenine in the cytosol. D-tryptophan:oxygen 2,3-oxidoreductase (decyclizing), encoded by BSI__Clin_U_DA1__k141_119494_54.
- L-kynurenine + dioxygen + NADPH + H+ -> 3-hydroxy-L-kynurenine + H2O + NADP+ in the cytosol. Kynurenine 3-monooxygenase, encoded by BSI__Clin_U_DA1__k141_33122_20.
- 3-hydroxy-L-kynurenine + H2O <-> H+ + 3-hydroxyanthranilate + L-alanine in the cytosol. Kynureninase, encoded by BSI__Clin_U_DA1__k141_33122_12.
- 3-hydroxyanthranilate + dioxygen -> 2-amino-3-carboxymuconate-6-semialdehyde in the cytosol. 3-Hydroxyanthranilate:oxygen 3,4-oxidoreductase (decyclizing), encoded by BSI__Clin_U_DA1__k141_119494_102.
- 2-amino-3-carboxymuconate-6-semialdehyde -> quinolinate + H2O + H+ in the cytosol. rxn02989, no gene assigned.
- 5-phospho-α-D-ribose 1-diphosphate + quinolinate + 2 H+ -> β-nicotinate D-ribonucleotide + diphosphate + CO2 in the cytosol. Nicotinate-nucleotide:pyrophosphate phosphoribosyltransferase, encoded by BSI__Clin_U_DA1__k141_137024_449.
- β-nicotinate D-ribonucleotide + ATP + H+ -> nicotinate adenine dinucleotide + diphosphate in the cytosol. ATP:nicotinamide-nucleotide adenylyltransferase, encoded by BSI__Clin_U_DA1__k141_28650_219.

Genes: BSI__Clin_U_DA1__k141_137024_449, BSI__Clin_U_DA1__k141_28650_219, BSI__Clin_U_DA1__k141_119494_54, BSI__Clin_U_DA1__k141_119494_102, BSI__Clin_U_DA1__k141_33122_12, BSI__Clin_U_DA1__k141_33122_20